One subsystem of AGORA2 Enterococcus mundtii ATCC 882, a genome-scale metabolic model of Enterococcus mundtii ATCC 882, version 2.01: 4 reactions and 3 genes.

- glyoxylate + H2O + NAD+ → 2 H+ + NADH + oxalate(2-) in the cytosol. Glyoxylate Oxidase, encoded by UAC_RS12465.
- H+ + (S)-lactaldehyde + NADH ⇌ (S)-propane-1,2-diol + NAD+ in the cytosol. lacaldehyde reductase (S-propane-1,2-diol forming) (EC 1.1.1.77), encoded by UAC_RS13075.
- 2-Hydroxy-3-oxopropanoate + H+ + NADH → D-glycerate + NAD+ in the cytosol. tartronate semialdehyde reductase irreversible, encoded by UAC_RS10390.
- 2-Hydroxy-3-oxopropanoate + H+ + NADPH ⇌ D-glycerate + NADP+ in the cytosol. tartronate semialdehyde reductase, NADP (EC 1.1.1.60), encoded by UAC_RS10390.

Subsystem: Glyoxylate and dicarboxylate metabolism